Reactions with no subsystem in an organism or community that the file does not name (part 1 of 2)
Subsystem of Tepidimicrobiaceae_MAG_05__testmultiplegenomes_RAST_fbamodel_SEED_model (TheMEMOLab/SalmonMicrobialGenomeAtlas_SMGA), a genome-scale metabolic model of an organism or community that the file does not name. It holds 165 reactions and 185 genes.

1. lactate oxidation, EC 1.1.2.3
   L-Lactate + Ubiquinone-8 -> Pyruvate + Ubiquinol-8  (cytosol_0)
   Genes: Tepidimicrobiaceae_MAG_05__testmultiplegenomes.RAST.CDS.1467

2. UTP pyruvate 2 O phosphotransferase, EC 2.7.1.40
   Pyruvate + UTP -> UDP + Phosphoenolpyruvate + H+  (cytosol_0)
   Genes: Tepidimicrobiaceae_MAG_05__testmultiplegenomes.RAST.CDS.1484 or Tepidimicrobiaceae_MAG_05__testmultiplegenomes.RAST.CDS.173

3. CTP pyruvate 2 O phosphotransferase, EC 2.7.1.40
   Pyruvate + CTP -> Phosphoenolpyruvate + H+ + CDP  (cytosol_0)
   Genes: Tepidimicrobiaceae_MAG_05__testmultiplegenomes.RAST.CDS.1484 or Tepidimicrobiaceae_MAG_05__testmultiplegenomes.RAST.CDS.173

4. 3 deoxy D manno octulosonate D arabinose lyase pyruvate forming, EC 4.1.2.23
   Pyruvate + D-Arabinose -> KDO  (cytosol_0)
   Genes: unknown gene

5. D glucose 6 phosphate aldose ketose isomerase, EC 5.3.1.9
   D-glucose-6-phosphate <-> D-fructose-6-phosphate  (cytosol_0)
   Genes: Tepidimicrobiaceae_MAG_05__testmultiplegenomes.RAST.CDS.2167 or Tepidimicrobiaceae_MAG_05__testmultiplegenomes.RAST.CDS.998

6. Dihydrolipoamide:NAD+ oxidoreductase, EC 1.8.1.4
   NAD + Dihydrolipoamide <-> NADH + H+ + Lipoamide  (cytosol_0)
   Genes: Tepidimicrobiaceae_MAG_05__testmultiplegenomes.RAST.CDS.207

7. palmitoyl-lipoteichoic acid synthesis (n=24), linked, glucose substituted, EC 2.4.1.52
   24 UDP-glucose + Palmitoyllipoteichoic acid (n=24), linked, unsubstituted <-> 24 UDP + Palmitoyllipoteichoic acid (n=24), linked, glucose substituted  (cytosol_0)
   Genes: Tepidimicrobiaceae_MAG_05__testmultiplegenomes.RAST.CDS.792 or Tepidimicrobiaceae_MAG_05__testmultiplegenomes.RAST.CDS.436

8. Acyl carrier protein acetyltransferase
   CoA + Myristoyl-ACP <-> Myristoyl-CoA + ACP  (cytosol_0)
   Genes: Tepidimicrobiaceae_MAG_05__testmultiplegenomes.RAST.CDS.650

9. stearyl-ACP:[acyl-carrier-protein] transferase, EC 2.3.1.3
   CoA + H+ + Octodecanoyl-ACP <-> strcoa + ACP  (cytosol_0)
   Genes: Tepidimicrobiaceae_MAG_05__testmultiplegenomes.RAST.CDS.650

10. acyl-[acyl-carrier-protein] synthetase  (n-C16:1), EC 6.2.1.20
   ATP + ACP + hexadecenoate -> PPi + AMP + 2 H+ + Hexadecenoyl-ACP  (cytosol_0)
   Genes: Tepidimicrobiaceae_MAG_05__testmultiplegenomes.RAST.CDS.1497 or Tepidimicrobiaceae_MAG_05__testmultiplegenomes.RAST.CDS.652

11. laurate acyl carrier protein ligase, EC 6.2.1.20
   ATP + ddca + ACP -> PPi + AMP + H+ + Dodecanoyl-ACP  (cytosol_0)
   Genes: Tepidimicrobiaceae_MAG_05__testmultiplegenomes.RAST.CDS.1497 or Tepidimicrobiaceae_MAG_05__testmultiplegenomes.RAST.CDS.652

12. glycerol-3-phosphate acyltransferase (C12:0), EC 2.3.1.15
   Glycerol-3-phosphate + Dodecanoyl-ACP -> ACP + 1-dodecanoyl-sn-glycerol 3-phosphate  (cytosol_0)
   Genes: Tepidimicrobiaceae_MAG_05__testmultiplegenomes.RAST.CDS.1497 or Tepidimicrobiaceae_MAG_05__testmultiplegenomes.RAST.CDS.652

13. acyl-[acyl-carrier-protein] synthetase  (n-C14:1), EC 6.2.1.20
   ATP + ACP + tetradecenoate -> PPi + AMP + 2 H+ + Tetradecenoyl-ACP  (cytosol_0)
   Genes: Tepidimicrobiaceae_MAG_05__testmultiplegenomes.RAST.CDS.652 or Tepidimicrobiaceae_MAG_05__testmultiplegenomes.RAST.CDS.1497

14. glycerol-3-phosphate acyltransferase (C14:1), EC 2.3.1.15
   2 H+ + Glycerol-3-phosphate + Tetradecenoyl-ACP -> ACP + 1-tetradec-7-enoyl-sn-glycerol 3-phosphate  (cytosol_0)
   Genes: Tepidimicrobiaceae_MAG_05__testmultiplegenomes.RAST.CDS.652 or Tepidimicrobiaceae_MAG_05__testmultiplegenomes.RAST.CDS.1497

15. GramNegativeBiomass auto biomass
   0.00280616 Cu2+ + 0.00280616 BIOT + 0.00280616 5-Methyltetrahydrofolate + RNA transcription + 0.00280616 FAD + 0.00280616 GSH + 0.241799 L-Isoleucine + 0.375389 L-Leucine + 0.00280616 Fe2+ + 0.00280616 Siroheme + 0.135407 GTP + 0.184355 L-Proline + 0.00280616 FMN + 0.00280616 UDP-N-acetylglucosamine + 0.00280616 Co2+ + 0.427934 L-Alanine + 0.00280616 10-Formyltetrahydrofolate + 0.0311453 Phosphatidylglycerol dioctadecanoyl + 0.00280616 Ubiquinone-8 + 0.00280616 Tetrahydrofolate + 0.285438 L-Lysine + 0.0107998 dCTP + Protein biosynthesis + 0.00280616 ACP + 35.5403 H2O + DNA replication + 0.120677 L-Tyrosine + 0.219088 L-Glutamate + 0.50987 Glycine + 0.00280616 Riboflavin + 0.00280616 NAD + 0.0107998 dGTP + 0.021247 TTP + 0.00280616 Putrescine + 0.00280616 Mg + 0.00280616 Sulfate + 0.00280616 Calomide + 0.246697 L-Arginine + 40.1102 ATP + 0.0250106 Peptidoglycan polymer (n subunits) + 0.200831 L-Asparagine + 0.00280616 Mn2+ + 0.00280616 Zn2+ + 0.00280616 2-Demethylmenaquinone 8 + 0.0250106 Bactoprenyl diphosphate + 0.00280616 S-Adenosyl-L-methionine + 0.00280616 K+ + 0.0761465 L-Cysteine + 0.200831 L-Aspartate + 0.00280616 Spermidine + 0.00280616 Heme + 0.0841036 CTP + 0.00280616 Pyridoxal phosphate + 0.0311453 phosphatidylethanolamine dioctadecanoyl + 0.0908319 UTP + 0.00280616 Cl- + 0.021247 dATP + 0.211073 L-Threonine + 0.00280616 TPP + 0.0472019 L-Tryptophan + 0.00280616 CoA + 0.0250106 core oligosaccharide lipid A + 0.352233 L-Valine + 0.00280616 Ca2+ + 0.179456 L-Serine + 0.0792636 L-Histidine + 0.0311453 Stearoylcardiolipin (B. subtilis) + 0.219088 L-Glutamine + 0.127801 L-Methionine + 0.154519 L-Phenylalanine + 0.00280616 NADP + 0.00280616 Menaquinone 8 + 0.00280616 fe3 -> 40 ADP + 39.9972 Phosphate + 0.0250106 Peptidoglycan polymer (n-1 subunits) + Biomass + 0.00280616 Dimethylbenzimidazole + 0.00280616 apo-ACP + 40 H+ + 0.00280616 Cobinamide + 0.484612 PPi  (cytosol_0)

16. Peptidoglycan subunit synthesis
   Undecaprenyl-diphospho-N-acetylmuramoyl--N-acetylglucosamine-L-ala-D-glu-meso-2-6-diaminopimeloyl-D-ala-D-ala + Peptidoglycan polymer (n-1 subunits) <-> Bactoprenyl diphosphate + Peptidoglycan polymer (n subunits)  (cytosol_0)
   Genes: Tepidimicrobiaceae_MAG_05__testmultiplegenomes.RAST.CDS.374

17. DNA replication
   -> DNA replication  (cytosol_0)
   Genes: Tepidimicrobiaceae_MAG_05__testmultiplegenomes.RAST.CDS.485 or (Tepidimicrobiaceae_MAG_05__testmultiplegenomes.RAST.CDS.1500 and (Tepidimicrobiaceae_MAG_05__testmultiplegenomes.RAST.CDS.1545 or Tepidimicrobiaceae_MAG_05__testmultiplegenomes.RAST.CDS.2168) and Tepidimicrobiaceae_MAG_05__testmultiplegenomes.RAST.CDS.986 and Tepidimicrobiaceae_MAG_05__testmultiplegenomes.RAST.CDS.1481 and Tepidimicrobiaceae_MAG_05__testmultiplegenomes.RAST.CDS.2174 and Tepidimicrobiaceae_MAG_05__testmultiplegenomes.RAST.CDS.295 and Tepidimicrobiaceae_MAG_05__testmultiplegenomes.RAST.CDS.296 and Tepidimicrobiaceae_MAG_05__testmultiplegenomes.RAST.CDS.1532 and Tepidimicrobiaceae_MAG_05__testmultiplegenomes.RAST.CDS.1742 and Tepidimicrobiaceae_MAG_05__testmultiplegenomes.RAST.CDS.1850 and (Tepidimicrobiaceae_MAG_05__testmultiplegenomes.RAST.CDS.125 or Tepidimicrobiaceae_MAG_05__testmultiplegenomes.RAST.CDS.454) and Tepidimicrobiaceae_MAG_05__testmultiplegenomes.RAST.CDS.703 and (Tepidimicrobiaceae_MAG_05__testmultiplegenomes.RAST.CDS.2064 or Tepidimicrobiaceae_MAG_05__testmultiplegenomes.RAST.CDS.1948) and Tepidimicrobiaceae_MAG_05__testmultiplegenomes.RAST.CDS.2173 and Tepidimicrobiaceae_MAG_05__testmultiplegenomes.RAST.CDS.2169) or Tepidimicrobiaceae_MAG_05__testmultiplegenomes.RAST.CDS.391

18. aminopeptidase, EC 3.4.13.18
   H2O + gly-asp-L <-> Glycine + L-Aspartate  (cytosol_0)
   Genes: Tepidimicrobiaceae_MAG_05__testmultiplegenomes.RAST.CDS.1999 or Tepidimicrobiaceae_MAG_05__testmultiplegenomes.RAST.CDS.2150 or (Tepidimicrobiaceae_MAG_05__testmultiplegenomes.RAST.CDS.1231 or Tepidimicrobiaceae_MAG_05__testmultiplegenomes.RAST.CDS.1245 or Tepidimicrobiaceae_MAG_05__testmultiplegenomes.RAST.CDS.1232 or Tepidimicrobiaceae_MAG_05__testmultiplegenomes.RAST.CDS.31) or Tepidimicrobiaceae_MAG_05__testmultiplegenomes.RAST.CDS.2150

19. Gly-Phe aminopeptidase, EC 3.4.11.2
   H2O + Gly-Phe <-> Glycine + L-Phenylalanine  (cytosol_0)
   Genes: Tepidimicrobiaceae_MAG_05__testmultiplegenomes.RAST.CDS.1999 or Tepidimicrobiaceae_MAG_05__testmultiplegenomes.RAST.CDS.2150 or (Tepidimicrobiaceae_MAG_05__testmultiplegenomes.RAST.CDS.1231 or Tepidimicrobiaceae_MAG_05__testmultiplegenomes.RAST.CDS.1245 or Tepidimicrobiaceae_MAG_05__testmultiplegenomes.RAST.CDS.1232 or Tepidimicrobiaceae_MAG_05__testmultiplegenomes.RAST.CDS.31) or Tepidimicrobiaceae_MAG_05__testmultiplegenomes.RAST.CDS.2150

20. aminopeptidase, EC 3.4.13.18
   H2O + L-alanylglycine <-> Glycine + L-Alanine  (cytosol_0)
   Genes: Tepidimicrobiaceae_MAG_05__testmultiplegenomes.RAST.CDS.1999 or Tepidimicrobiaceae_MAG_05__testmultiplegenomes.RAST.CDS.2150 or (Tepidimicrobiaceae_MAG_05__testmultiplegenomes.RAST.CDS.1231 or Tepidimicrobiaceae_MAG_05__testmultiplegenomes.RAST.CDS.1245 or Tepidimicrobiaceae_MAG_05__testmultiplegenomes.RAST.CDS.31 or Tepidimicrobiaceae_MAG_05__testmultiplegenomes.RAST.CDS.1232) or Tepidimicrobiaceae_MAG_05__testmultiplegenomes.RAST.CDS.2150

21. Gly-Try aminopeptidase, EC 3.4.11.2
   H2O + Gly-Tyr <-> Glycine + L-Tyrosine  (cytosol_0)
   Genes: Tepidimicrobiaceae_MAG_05__testmultiplegenomes.RAST.CDS.1999 or Tepidimicrobiaceae_MAG_05__testmultiplegenomes.RAST.CDS.2150 or (Tepidimicrobiaceae_MAG_05__testmultiplegenomes.RAST.CDS.1245 or Tepidimicrobiaceae_MAG_05__testmultiplegenomes.RAST.CDS.1231 or Tepidimicrobiaceae_MAG_05__testmultiplegenomes.RAST.CDS.1232 or Tepidimicrobiaceae_MAG_05__testmultiplegenomes.RAST.CDS.31) or Tepidimicrobiaceae_MAG_05__testmultiplegenomes.RAST.CDS.2150

22. aminopeptidase, EC 3.4.13.18
   H2O + Gly-Gln <-> Glycine + L-Glutamine  (cytosol_0)
   Genes: Tepidimicrobiaceae_MAG_05__testmultiplegenomes.RAST.CDS.1999 or Tepidimicrobiaceae_MAG_05__testmultiplegenomes.RAST.CDS.2150 or (Tepidimicrobiaceae_MAG_05__testmultiplegenomes.RAST.CDS.1231 or Tepidimicrobiaceae_MAG_05__testmultiplegenomes.RAST.CDS.1245 or Tepidimicrobiaceae_MAG_05__testmultiplegenomes.RAST.CDS.1232 or Tepidimicrobiaceae_MAG_05__testmultiplegenomes.RAST.CDS.31) or Tepidimicrobiaceae_MAG_05__testmultiplegenomes.RAST.CDS.2150

23. Gly-Cys aminopeptidase, EC 3.4.11.2
   H2O + Gly-Cys <-> Glycine + L-Cysteine  (cytosol_0)
   Genes: Tepidimicrobiaceae_MAG_05__testmultiplegenomes.RAST.CDS.1999 or Tepidimicrobiaceae_MAG_05__testmultiplegenomes.RAST.CDS.2150 or (Tepidimicrobiaceae_MAG_05__testmultiplegenomes.RAST.CDS.1232 or Tepidimicrobiaceae_MAG_05__testmultiplegenomes.RAST.CDS.31 or Tepidimicrobiaceae_MAG_05__testmultiplegenomes.RAST.CDS.1245 or Tepidimicrobiaceae_MAG_05__testmultiplegenomes.RAST.CDS.1231) or Tepidimicrobiaceae_MAG_05__testmultiplegenomes.RAST.CDS.2150

24. methionyl aminopeptidase
   H2O + gly-glu-L <-> L-Glutamate + Glycine  (cytosol_0)
   Genes: Tepidimicrobiaceae_MAG_05__testmultiplegenomes.RAST.CDS.1999 or Tepidimicrobiaceae_MAG_05__testmultiplegenomes.RAST.CDS.2150 or (Tepidimicrobiaceae_MAG_05__testmultiplegenomes.RAST.CDS.1245 or Tepidimicrobiaceae_MAG_05__testmultiplegenomes.RAST.CDS.1231 or Tepidimicrobiaceae_MAG_05__testmultiplegenomes.RAST.CDS.31 or Tepidimicrobiaceae_MAG_05__testmultiplegenomes.RAST.CDS.1232) or Tepidimicrobiaceae_MAG_05__testmultiplegenomes.RAST.CDS.2150

25. 10-Formyltetrahydrofolate:L-glutamate ligase (ADP-forming), EC 6.3.2.12, 6.3.2.17
   ATP + L-Glutamate + 10-Formyltetrahydrofolate -> ADP + Phosphate + H+ + 10-Formyl-THF-L-glutamate  (cytosol_0)
   Genes: Tepidimicrobiaceae_MAG_05__testmultiplegenomes.RAST.CDS.2057 and Tepidimicrobiaceae_MAG_05__testmultiplegenomes.RAST.CDS.2057

26. methionyl aminopeptidase
   H2O + ala-L-glu-L <-> L-Glutamate + L-Alanine  (cytosol_0)
   Genes: Tepidimicrobiaceae_MAG_05__testmultiplegenomes.RAST.CDS.1999 or Tepidimicrobiaceae_MAG_05__testmultiplegenomes.RAST.CDS.2150 or (Tepidimicrobiaceae_MAG_05__testmultiplegenomes.RAST.CDS.1245 or Tepidimicrobiaceae_MAG_05__testmultiplegenomes.RAST.CDS.1231 or Tepidimicrobiaceae_MAG_05__testmultiplegenomes.RAST.CDS.1232 or Tepidimicrobiaceae_MAG_05__testmultiplegenomes.RAST.CDS.31) or Tepidimicrobiaceae_MAG_05__testmultiplegenomes.RAST.CDS.2150

27. gamma glutamyltranspeptidase family protein, EC 2.3.2.2
   L-Glutamate + H+ + L-3-Cyanoalanine -> H2O + CO2 + gamma-Glutamyl-3-aminopropiononitrile  (cytosol_0)
   Genes: Tepidimicrobiaceae_MAG_05__testmultiplegenomes.RAST.CDS.2111

28. methionyl aminopeptidase
   H2O + ala-L-Thr-L <-> L-Alanine + L-Threonine  (cytosol_0)
   Genes: Tepidimicrobiaceae_MAG_05__testmultiplegenomes.RAST.CDS.1999 or Tepidimicrobiaceae_MAG_05__testmultiplegenomes.RAST.CDS.2150 or (Tepidimicrobiaceae_MAG_05__testmultiplegenomes.RAST.CDS.31 or Tepidimicrobiaceae_MAG_05__testmultiplegenomes.RAST.CDS.1232 or Tepidimicrobiaceae_MAG_05__testmultiplegenomes.RAST.CDS.1231 or Tepidimicrobiaceae_MAG_05__testmultiplegenomes.RAST.CDS.1245) or Tepidimicrobiaceae_MAG_05__testmultiplegenomes.RAST.CDS.2150

29. aminopeptidase, EC 3.4.13.18
   H2O + Ala-Gln <-> L-Alanine + L-Glutamine  (cytosol_0)
   Genes: Tepidimicrobiaceae_MAG_05__testmultiplegenomes.RAST.CDS.1999 or Tepidimicrobiaceae_MAG_05__testmultiplegenomes.RAST.CDS.2150 or (Tepidimicrobiaceae_MAG_05__testmultiplegenomes.RAST.CDS.1245 or Tepidimicrobiaceae_MAG_05__testmultiplegenomes.RAST.CDS.1231 or Tepidimicrobiaceae_MAG_05__testmultiplegenomes.RAST.CDS.1232 or Tepidimicrobiaceae_MAG_05__testmultiplegenomes.RAST.CDS.31) or Tepidimicrobiaceae_MAG_05__testmultiplegenomes.RAST.CDS.2150

30. aminopeptidase, EC 3.4.13.18
   H2O + ala-L-asp-L <-> L-Alanine + L-Aspartate  (cytosol_0)
   Genes: Tepidimicrobiaceae_MAG_05__testmultiplegenomes.RAST.CDS.1999 or Tepidimicrobiaceae_MAG_05__testmultiplegenomes.RAST.CDS.2150 or (Tepidimicrobiaceae_MAG_05__testmultiplegenomes.RAST.CDS.31 or Tepidimicrobiaceae_MAG_05__testmultiplegenomes.RAST.CDS.1232 or Tepidimicrobiaceae_MAG_05__testmultiplegenomes.RAST.CDS.1245 or Tepidimicrobiaceae_MAG_05__testmultiplegenomes.RAST.CDS.1231) or Tepidimicrobiaceae_MAG_05__testmultiplegenomes.RAST.CDS.2150

31. aminopeptidase, EC 3.4.13.18
   H2O + Ala-His <-> L-Alanine + L-Histidine  (cytosol_0)
   Genes: Tepidimicrobiaceae_MAG_05__testmultiplegenomes.RAST.CDS.1999 or Tepidimicrobiaceae_MAG_05__testmultiplegenomes.RAST.CDS.2150 or (Tepidimicrobiaceae_MAG_05__testmultiplegenomes.RAST.CDS.31 or Tepidimicrobiaceae_MAG_05__testmultiplegenomes.RAST.CDS.1232 or Tepidimicrobiaceae_MAG_05__testmultiplegenomes.RAST.CDS.1231 or Tepidimicrobiaceae_MAG_05__testmultiplegenomes.RAST.CDS.1245) or Tepidimicrobiaceae_MAG_05__testmultiplegenomes.RAST.CDS.2150

32. methionyl aminopeptidase
   H2O + H+ + met-L-ala-L <-> L-Alanine + L-Methionine  (cytosol_0)
   Genes: Tepidimicrobiaceae_MAG_05__testmultiplegenomes.RAST.CDS.1999 or Tepidimicrobiaceae_MAG_05__testmultiplegenomes.RAST.CDS.2150 or (Tepidimicrobiaceae_MAG_05__testmultiplegenomes.RAST.CDS.31 or Tepidimicrobiaceae_MAG_05__testmultiplegenomes.RAST.CDS.1232 or Tepidimicrobiaceae_MAG_05__testmultiplegenomes.RAST.CDS.1245 or Tepidimicrobiaceae_MAG_05__testmultiplegenomes.RAST.CDS.1231) or Tepidimicrobiaceae_MAG_05__testmultiplegenomes.RAST.CDS.2150

33. L methionine thioredoxin disulfide S oxidoreductase L methionine R S oxide forming, EC 1.8.4.14
   H2O + L-Methionine + trdox <-> trdrd + L-Methionine (R)-S-oxide  (cytosol_0)
   Genes: Tepidimicrobiaceae_MAG_05__testmultiplegenomes.RAST.CDS.1178

34. O3 acetyl L serine thiosulfate 2 amino 2 carboxyethyltransferase reducing L cysteine forming, EC 2.5.1.47, 2.5.1.49
   H2S2O3 + O-Acetyl-L-serine + trdrd -> Acetate + H+ + Sulfite + L-Cysteine + trdox  (cytosol_0)
   Genes: Tepidimicrobiaceae_MAG_05__testmultiplegenomes.RAST.CDS.103

35. peptide-methionine:thioredoxin-disulfide S-oxidoreductase, EC 1.8.4.12
   H2O + trdox + Peptide-L-methionine <-> trdrd + Peptide-L-methionine (R)-S-oxide  (cytosol_0)
   Genes: Tepidimicrobiaceae_MAG_05__testmultiplegenomes.RAST.CDS.435

36. aminopeptidase, EC 3.4.13.18
   H2O + Gly-Met <-> Glycine + L-Methionine  (cytosol_0)
   Genes: Tepidimicrobiaceae_MAG_05__testmultiplegenomes.RAST.CDS.1999 or Tepidimicrobiaceae_MAG_05__testmultiplegenomes.RAST.CDS.2150 or (Tepidimicrobiaceae_MAG_05__testmultiplegenomes.RAST.CDS.1231 or Tepidimicrobiaceae_MAG_05__testmultiplegenomes.RAST.CDS.1245 or Tepidimicrobiaceae_MAG_05__testmultiplegenomes.RAST.CDS.1232 or Tepidimicrobiaceae_MAG_05__testmultiplegenomes.RAST.CDS.31) or Tepidimicrobiaceae_MAG_05__testmultiplegenomes.RAST.CDS.2150

37. Gly-Leu aminopeptidase, EC 3.4.11.2
   H2O + Gly-Leu <-> Glycine + L-Leucine  (cytosol_0)
   Genes: Tepidimicrobiaceae_MAG_05__testmultiplegenomes.RAST.CDS.1999 or Tepidimicrobiaceae_MAG_05__testmultiplegenomes.RAST.CDS.2150 or (Tepidimicrobiaceae_MAG_05__testmultiplegenomes.RAST.CDS.1232 or Tepidimicrobiaceae_MAG_05__testmultiplegenomes.RAST.CDS.31 or Tepidimicrobiaceae_MAG_05__testmultiplegenomes.RAST.CDS.1231 or Tepidimicrobiaceae_MAG_05__testmultiplegenomes.RAST.CDS.1245) or Tepidimicrobiaceae_MAG_05__testmultiplegenomes.RAST.CDS.2150

38. methionyl aminopeptidase
   H2O + gly-asn-L <-> Glycine + L-Asparagine  (cytosol_0)
   Genes: Tepidimicrobiaceae_MAG_05__testmultiplegenomes.RAST.CDS.1999 or Tepidimicrobiaceae_MAG_05__testmultiplegenomes.RAST.CDS.2150 or (Tepidimicrobiaceae_MAG_05__testmultiplegenomes.RAST.CDS.31 or Tepidimicrobiaceae_MAG_05__testmultiplegenomes.RAST.CDS.1232 or Tepidimicrobiaceae_MAG_05__testmultiplegenomes.RAST.CDS.1231 or Tepidimicrobiaceae_MAG_05__testmultiplegenomes.RAST.CDS.1245) or Tepidimicrobiaceae_MAG_05__testmultiplegenomes.RAST.CDS.2150

39. 1-tetradecanoyl-sn-glycerol 3-phosphate O-acyltransferase (n-C14:0), EC 2.3.1.51
   H+ + Myristoyl-ACP + 1-tetradecanoyl-sn-glycerol 3-phosphate -> ACP + 1,2-ditetradecanoyl-sn-glycerol 3-phosphate  (cytosol_0)
   Genes: Tepidimicrobiaceae_MAG_05__testmultiplegenomes.RAST.CDS.278

40. CDP-diacylglycerol synthetase (n-C14:0), EC 2.7.7.41
   CTP + 1,2-ditetradecanoyl-sn-glycerol 3-phosphate -> PPi + H+ + CDP-1,2-ditetradecanoylglycerol  (cytosol_0)
   Genes: Tepidimicrobiaceae_MAG_05__testmultiplegenomes.RAST.CDS.490

41. Phosphatidylglycerol synthase (n-C14:0), EC 2.7.8.5
   Glycerol-3-phosphate + CDP-1,2-ditetradecanoylglycerol <-> CMP + Phosphatidylglycerophosphate ditetradecanoyl  (cytosol_0)
   Genes: Tepidimicrobiaceae_MAG_05__testmultiplegenomes.RAST.CDS.2054 or Tepidimicrobiaceae_MAG_05__testmultiplegenomes.RAST.CDS.251

42. diacylglycerol kinase (n-C14:1), EC 2.7.1.107
   ATP + 1,2-Diacyl-sn-glycerol ditetradec-7-enoyl -> ADP + 1,2-ditetradec-7-enoyl-sn-glycerol 3-phosphate  (cytosol_0)
   Genes: Tepidimicrobiaceae_MAG_05__testmultiplegenomes.RAST.CDS.401

43. CDP-diacylglycerol synthetase (n-C14:1), EC 2.7.7.41
   CTP + 1,2-ditetradec-7-enoyl-sn-glycerol 3-phosphate -> PPi + H+ + CDP-1,2-ditetradec-7-enoylglycerol  (cytosol_0)
   Genes: Tepidimicrobiaceae_MAG_05__testmultiplegenomes.RAST.CDS.490

44. Phosphatidylglycerol synthase (n-C14:1), EC 2.7.8.5
   Glycerol-3-phosphate + CDP-1,2-ditetradec-7-enoylglycerol <-> CMP + Phosphatidylglycerophosphate ditetradec-7-enoyl  (cytosol_0)
   Genes: Tepidimicrobiaceae_MAG_05__testmultiplegenomes.RAST.CDS.2054 or Tepidimicrobiaceae_MAG_05__testmultiplegenomes.RAST.CDS.251

45. anteisoheptadecanoyl-Diacylglycerol kinase, EC 2.7.1.107
   ATP + 1,2-Dianteisoheptadecanoyl-sn-glycerol <-> ADP + 1,2-dianteisoheptadecanoyl-sn-glycerol 3-phosphate  (cytosol_0)
   Genes: Tepidimicrobiaceae_MAG_05__testmultiplegenomes.RAST.CDS.401

46. anteisoheptadecanoyl-phosphatidate cytidylyltransferase, EC 2.7.7.41
   CTP + 1,2-dianteisoheptadecanoyl-sn-glycerol 3-phosphate -> PPi + H+ + CDP-1,2-dianteisoheptadecanoylglycerol  (cytosol_0)
   Genes: Tepidimicrobiaceae_MAG_05__testmultiplegenomes.RAST.CDS.490

47. anteisoheptadecanoyl-CDPdiacylglycerol:sn-glycerol-3-phosphate 3-phosphatidyltransferase, EC 2.7.8.5
   Glycerol-3-phosphate + CDP-1,2-dianteisoheptadecanoylglycerol <-> CMP + Dianteisoheptadecanoylphosphatidylglycerophosphate  (cytosol_0)
   Genes: Tepidimicrobiaceae_MAG_05__testmultiplegenomes.RAST.CDS.251 or Tepidimicrobiaceae_MAG_05__testmultiplegenomes.RAST.CDS.2054

48. 5-methyl-3-hydroxy-hexanoyl-ACP hydro-lyase, EC 4.2.1.0
   5-methyl-3-hydroxy-hexanoyl-ACP <-> H2O + 5-methyl-trans-hex-2-enoyl-ACP  (cytosol_0)
   Genes: Tepidimicrobiaceae_MAG_05__testmultiplegenomes.RAST.CDS.647

49. 7-methyl-3-hydroxy-octanoyl-ACP hydro-lyase, EC 4.2.1.0
   7-methyl-3-hydroxy-octanoyl-ACP <-> H2O + 7-methyl-trans-oct-2-enoyl-ACP  (cytosol_0)
   Genes: Tepidimicrobiaceae_MAG_05__testmultiplegenomes.RAST.CDS.647

50. ATP L selenomethione S adenosyltransferase, EC 2.5.1.6
   H2O + ATP + Selenomethionine -> Phosphate + PPi + H+ + Se-Adenosylselenomethionine  (cytosol_0)
   Genes: Tepidimicrobiaceae_MAG_05__testmultiplegenomes.RAST.CDS.1199

51. NAD kinase (dTTP), EC 2.7.1.23
   NAD + TTP -> NADP + H+ + dTDP  (cytosol_0)
   Genes: Tepidimicrobiaceae_MAG_05__testmultiplegenomes.RAST.CDS.121

52. palmitoyl-lipoteichoic acid synthesis (n=24), linked, N-acetylglucosamine substituted, EC 2.7.8.-
   24 UDP-N-acetylglucosamine + Palmitoyllipoteichoic acid (n=24), linked, unsubstituted <-> 24 UDP + Palmitoyllipoteichoic acid (n=24), linked, N-acetyl-D-glucosamine  (cytosol_0)
   Genes: Tepidimicrobiaceae_MAG_05__testmultiplegenomes.RAST.CDS.304 or Tepidimicrobiaceae_MAG_05__testmultiplegenomes.RAST.CDS.582

53. methionyl aminopeptidase
   H2O + gly-pro-L -> Glycine + L-Proline  (cytosol_0)
   Genes: Tepidimicrobiaceae_MAG_05__testmultiplegenomes.RAST.CDS.1999 or Tepidimicrobiaceae_MAG_05__testmultiplegenomes.RAST.CDS.2150 or (Tepidimicrobiaceae_MAG_05__testmultiplegenomes.RAST.CDS.1231 or Tepidimicrobiaceae_MAG_05__testmultiplegenomes.RAST.CDS.1245 or Tepidimicrobiaceae_MAG_05__testmultiplegenomes.RAST.CDS.1232 or Tepidimicrobiaceae_MAG_05__testmultiplegenomes.RAST.CDS.31) or Tepidimicrobiaceae_MAG_05__testmultiplegenomes.RAST.CDS.2150

54. isopentadecanoyl-Diacylglycerol kinase, EC 2.7.1.107
   ATP + 1,2-Diisopentadecanoyl-sn-glycerol <-> ADP + 1,2-diisopentadecanoyl-sn-glycerol 3-phosphate  (cytosol_0)
   Genes: Tepidimicrobiaceae_MAG_05__testmultiplegenomes.RAST.CDS.401

55. isopentadecanoyl-phosphatidate cytidylyltransferase, EC 2.7.7.41
   CTP + 1,2-diisopentadecanoyl-sn-glycerol 3-phosphate -> PPi + H+ + CDP-1,2-diisopentadecanoylglycerol  (cytosol_0)
   Genes: Tepidimicrobiaceae_MAG_05__testmultiplegenomes.RAST.CDS.490

56. isopentadecanoyl-CDPdiacylglycerol:sn-glycerol-3-phosphate 3-phosphatidyltransferase, EC 2.7.8.5
   Glycerol-3-phosphate + CDP-1,2-diisopentadecanoylglycerol <-> CMP + Diisopentadecanoylphosphatidylglycerophosphate  (cytosol_0)
   Genes: Tepidimicrobiaceae_MAG_05__testmultiplegenomes.RAST.CDS.251 or Tepidimicrobiaceae_MAG_05__testmultiplegenomes.RAST.CDS.2054

57. anteisopentadecanoyl-lipoteichoic acid synthesis (n=24), linked, N-acetylglucosamine substituted, EC 2.7.8.-
   24 UDP-N-acetylglucosamine + Anteisopentadecanoyllipoteichoic acid (n=24), linked, unsubstituted <-> 24 UDP + Anteisopentadecanoyllipoteichoic acid (n=24), linked, N-acetyl-D-glucosamine  (cytosol_0)
   Genes: Tepidimicrobiaceae_MAG_05__testmultiplegenomes.RAST.CDS.304 or Tepidimicrobiaceae_MAG_05__testmultiplegenomes.RAST.CDS.582

58. diacylglycerol kinase (n-C18:1), EC 2.7.1.107
   ATP + 1,2-Diacyl-sn-glycerol dioctadec-11-enoyl <-> ADP + 1,2-dioctadec-11-enoyl-sn-glycerol 3-phosphate  (cytosol_0)
   Genes: Tepidimicrobiaceae_MAG_05__testmultiplegenomes.RAST.CDS.401

59. CDP-diacylglycerol synthetase (n-C18:1), EC 2.7.7.41
   CTP + 1,2-dioctadec-11-enoyl-sn-glycerol 3-phosphate -> PPi + H+ + CDP-1,2-dioctadec-11-enoylglycerol  (cytosol_0)
   Genes: Tepidimicrobiaceae_MAG_05__testmultiplegenomes.RAST.CDS.490

60. Phosphatidylglycerol synthase (n-C18:1), EC 2.7.8.5
   Glycerol-3-phosphate + CDP-1,2-dioctadec-11-enoylglycerol <-> CMP + Phosphatidylglycerophosphate dioctadec-11-enoyl  (cytosol_0)
   Genes: Tepidimicrobiaceae_MAG_05__testmultiplegenomes.RAST.CDS.251 or Tepidimicrobiaceae_MAG_05__testmultiplegenomes.RAST.CDS.2054

61. diacylglycerol kinase (n-C16:0), EC 2.7.1.107
   ATP + 1,2-Diacyl-sn-glycerol dihexadecanoyl -> ADP + 1,2-dihexadecanoyl-sn-glycerol 3-phosphate  (cytosol_0)
   Genes: Tepidimicrobiaceae_MAG_05__testmultiplegenomes.RAST.CDS.401

62. CDP-diacylglycerol synthetase (n-C16:0), EC 2.7.7.41
   CTP + 1,2-dihexadecanoyl-sn-glycerol 3-phosphate -> PPi + H+ + CDP-1,2-dihexadecanoylglycerol  (cytosol_0)
   Genes: Tepidimicrobiaceae_MAG_05__testmultiplegenomes.RAST.CDS.490

63. Phosphatidylglycerol synthase (n-C16:0), EC 2.7.8.5
   Glycerol-3-phosphate + CDP-1,2-dihexadecanoylglycerol <-> CMP + Phosphatidylglycerophosphate dihexadecanoyl  (cytosol_0)
   Genes: Tepidimicrobiaceae_MAG_05__testmultiplegenomes.RAST.CDS.2054 or Tepidimicrobiaceae_MAG_05__testmultiplegenomes.RAST.CDS.251

64. Undecaprenyl-diphospho-N-acetylmuramoyl-(N-acetylglucosamine)-, EC 6.3.1.2
   ATP + NH3 + Undecaprenyl-diphospho-N-acetylmuramoyl-(N-acetylglucosamine)-L-alanyl-D-glutamyl-L-lysyl-D-alanyl-D-alanine -> ADP + Phosphate + H+ + Undecaprenyl-diphospho-N-acetylmuramoyl-(N-acetylglucosamine)-L-alanyl-D-glutaminyl-L-lysyl-D-alanyl-D-alanine  (cytosol_0)
   Genes: Tepidimicrobiaceae_MAG_05__testmultiplegenomes.RAST.CDS.1068

65. 11-methyl-3-hydroxy-dodecanoyl-ACP hydro-lyase, EC 4.2.1.0
   11-methyl-3-hydroxy-dodecanoyl-ACP <-> H2O + 11-methyl-trans-dodec-2-enoyl-ACP  (cytosol_0)
   Genes: Tepidimicrobiaceae_MAG_05__testmultiplegenomes.RAST.CDS.647

66. guanylate kinase (GMP:dATP)
   H+ + dATP + GMP <-> GDP + dADP  (cytosol_0)
   Genes: Tepidimicrobiaceae_MAG_05__testmultiplegenomes.RAST.CDS.1853

67. RNA transcription
   -> RNA transcription  (cytosol_0)
   Genes: (Tepidimicrobiaceae_MAG_05__testmultiplegenomes.RAST.CDS.1313 or Tepidimicrobiaceae_MAG_05__testmultiplegenomes.RAST.CDS.1463 or Tepidimicrobiaceae_MAG_05__testmultiplegenomes.RAST.CDS.1464) and Tepidimicrobiaceae_MAG_05__testmultiplegenomes.RAST.CDS.483 and Tepidimicrobiaceae_MAG_05__testmultiplegenomes.RAST.CDS.1089 and Tepidimicrobiaceae_MAG_05__testmultiplegenomes.RAST.CDS.1498 and Tepidimicrobiaceae_MAG_05__testmultiplegenomes.RAST.CDS.1549 and (Tepidimicrobiaceae_MAG_05__testmultiplegenomes.RAST.CDS.1463 or Tepidimicrobiaceae_MAG_05__testmultiplegenomes.RAST.CDS.1464 or Tepidimicrobiaceae_MAG_05__testmultiplegenomes.RAST.CDS.1313) and (Tepidimicrobiaceae_MAG_05__testmultiplegenomes.RAST.CDS.2202 or Tepidimicrobiaceae_MAG_05__testmultiplegenomes.RAST.CDS.390)

68. 3-hydroxyacyl-[acyl-carrier-protein] dehydratase (n-C12:1), EC 4.2.1.61
   (R)-3-hydroxy-cis-dodec-5-enoyl-[acyl-carrier protein] <-> H2O + trans-3-cis-5-dodecenoyl-[acyl-carrier protein]  (cytosol_0)
   Genes: Tepidimicrobiaceae_MAG_05__testmultiplegenomes.RAST.CDS.647

69. murein D,D-carboxypeptidase (murein5p4p) (periplasm), EC 3.4.16.4
   H2O + two linked disacharide pentapeptide and tetrapeptide murein units (uncrosslinked, middle of chain) <-> D-Alanine + two linked disacharide tetrapeptide murein units (uncrosslinked, middle of chain)  (cytosol_0)
   Genes: Tepidimicrobiaceae_MAG_05__testmultiplegenomes.RAST.CDS.1351 or Tepidimicrobiaceae_MAG_05__testmultiplegenomes.RAST.CDS.1657 or Tepidimicrobiaceae_MAG_05__testmultiplegenomes.RAST.CDS.292 or Tepidimicrobiaceae_MAG_05__testmultiplegenomes.RAST.CDS.751 or Tepidimicrobiaceae_MAG_05__testmultiplegenomes.RAST.CDS.298

70. UDP-N-acetylmuramoyl-L-alanyl-D-gamma-glutamyl-meso-2,6-diaminopimelate-D-alanine L,D-carboxypeptidase
   H2O + UDP-N-acetylmuramoyl-L-alanyl-D-gamma-glutamyl-meso-2,6-diaminopimelate-D-alanine <-> D-Alanine + UDP-N-acetylmuramoyl-L-alanyl-D-gamma-glutamyl-meso-2-6-diaminopimelate  (cytosol_0)
   Genes: Tepidimicrobiaceae_MAG_05__testmultiplegenomes.RAST.CDS.1218

71. murein D,D-carboxypeptidase (murein5px4p) (periplasm), EC 3.4.16.4
   H2O + two disacharide linked murein units, pentapeptide crosslinked tetrapeptide (A2pm->D-ala) (middle of chain) <-> D-Alanine + two disacharide linked murein units, tetrapeptide corsslinked tetrapeptide (A2pm->D-ala) (middle of chain)  (cytosol_0)
   Genes: Tepidimicrobiaceae_MAG_05__testmultiplegenomes.RAST.CDS.751 or Tepidimicrobiaceae_MAG_05__testmultiplegenomes.RAST.CDS.292 or Tepidimicrobiaceae_MAG_05__testmultiplegenomes.RAST.CDS.1351 or Tepidimicrobiaceae_MAG_05__testmultiplegenomes.RAST.CDS.1657 or Tepidimicrobiaceae_MAG_05__testmultiplegenomes.RAST.CDS.298

72. 14-methyl-3-hydroxy-hexa-decanoyl-ACP hydro-lyase, EC 4.2.1.0
   14-methyl-3-hydroxy-hexa-decanoyl-ACP <-> H2O + 14-methyl-trans-hexa-dec-2-enoyl-ACP  (cytosol_0)
   Genes: Tepidimicrobiaceae_MAG_05__testmultiplegenomes.RAST.CDS.647

73. Acetyl-CoA:maltose O-acetyltransferase, EC 2.3.1.79
   Acetyl-CoA + Maltose -> CoA + Acetyl-maltose  (cytosol_0)
   Genes: Tepidimicrobiaceae_MAG_05__testmultiplegenomes.RAST.CDS.1769

74. aminopeptidase, EC 3.4.13.18
   H2O + Ala-Leu -> L-Alanine + L-Leucine  (cytosol_0)
   Genes: Tepidimicrobiaceae_MAG_05__testmultiplegenomes.RAST.CDS.1999 or Tepidimicrobiaceae_MAG_05__testmultiplegenomes.RAST.CDS.2150 or (Tepidimicrobiaceae_MAG_05__testmultiplegenomes.RAST.CDS.1245 or Tepidimicrobiaceae_MAG_05__testmultiplegenomes.RAST.CDS.1231 or Tepidimicrobiaceae_MAG_05__testmultiplegenomes.RAST.CDS.1232 or Tepidimicrobiaceae_MAG_05__testmultiplegenomes.RAST.CDS.31) or Tepidimicrobiaceae_MAG_05__testmultiplegenomes.RAST.CDS.2150

75. 15-methyl-3-hydroxy-hexa-decanoyl-ACP hydro-lyase, EC 4.2.1.0
   15-methyl-3-hydroxy-hexa-decanoyl-ACP <-> H2O + 15-methyl-trans-hexa-dec-2-enoyl-ACP  (cytosol_0)
   Genes: Tepidimicrobiaceae_MAG_05__testmultiplegenomes.RAST.CDS.647

76. myristoyl-lipoteichoic acid synthesis (n=24), linked, glucose substituted, EC 2.4.1.52
   24 UDP-glucose + Myristoyllipoteichoic acid (n=24), linked, unsubstituted <-> 24 UDP + Myristoyllipoteichoic acid (n=24), linked, glucose substituted  (cytosol_0)
   Genes: Tepidimicrobiaceae_MAG_05__testmultiplegenomes.RAST.CDS.436 or Tepidimicrobiaceae_MAG_05__testmultiplegenomes.RAST.CDS.792